halo_metacyc_kegg (Halo-GEM): 2-methylcitrate cycle I
Organism: an organism that the file does not name
4 reactions and 4 genes.

1. 2-methylisocitrate lyase;2-methylcitrate lyase (METHYLISOCITRATE-LYASE-RXN), EC 4.1.3.30
   (2R,3S)-2-methylisocitrate <=> pyruvate + succinate  (system)
   Genes: TD01GL001248

2. cis-2-methylaconitate hydratase;a2-methylaconitate hydratase;(2R,3S)-2-methylisocitrate hydro-lyase (4.2.1.99-RXN), EC 4.2.1.99
   (2R,3S)-2-methylisocitrate <=> cis-2-methylaconitate + H2O  (system)
   Genes: TD01GL001250

3. propionyl-CoA synthetase;propanoate:CoA ligase (AMP-forming);propionate-CoA ligase (PROPIONATE--COA-LIGASE-RXN), EC 6.2.1.17
   ATP + CoA + propanoate => AMP + diphosphate + propanoyl-CoA  (system)
   Genes: TD01GL001777

4. 2-methylcitrate synthase (2-METHYLCITRATE-SYNTHASE-RXN), EC 2.3.3.5
   oxaloacetate + propanoyl-CoA + H2O <=> CoA + (2S,3S)-2-methylcitrate + H+  (system)
   Genes: TD01GL001249